One subsystem of EMBL GEMs Lactobacillus ruminis ATCC 27782, a genome-scale metabolic model of Lactobacillus ruminis ATCC 27782: 3 reactions and 3 genes.
The model file names no subsystems; reactions are grouped by the subsystem or pathway that their identifiers have in BiGG, VMH, KEGG or MetaCyc, so a group may be only a fragment of its pathway.

1. Murein polymerizing transglycosylase
   2 Undecaprenyl-diphospho-N-acetylmuramoyl-(N-acetylglucosamine)-L-ala-D-glu-meso-2,6-diaminopimeloyl-D-ala-D-ala [cytosol] → 2 H+ [cytosol] + 2 Undecaprenyl diphosphate [cytosol] + Two linked disacharide pentapeptide murein units (uncrosslinked, middle of chain) [periplasm]
   Genes: LRC_RS04875 or LRC_RS06750

2. Murein crosslinking transpeptidase 1A:(A2pm->D-ala) (periplasm)
   Two linked disacharide pentapeptide murein units (uncrosslinked, middle of chain) → D-Alanine + Two disacharide linked murein units, pentapeptide crosslinked tetrapeptide (A2pm->D-ala) (middle of chain)  (periplasm)
   Genes: LRC_RS06750

3. Murein D,D-carboxypeptidase (murein5px4p) (periplasm), EC 3.4.16.4
   H2O + Two disacharide linked murein units, pentapeptide crosslinked tetrapeptide (A2pm->D-ala) (middle of chain) → D-Alanine + Two disacharide linked murein units, tetrapeptide corsslinked tetrapeptide (A2pm->D-ala) (middle of chain)  (periplasm)
   Genes: LRC_RS01085

Genes: LRC_RS06750, LRC_RS01085, LRC_RS04875

Subsystem: Murein Biosynthesis